One subsystem of yl_perox_manipulated (erik40021/Modeling_iGEM), a genome-scale metabolic model of an organism or community that the file does not name: 14 reactions.

1. carnitine O acetyltransferase reverse direction peroxisomal
   Acetyl_CoA + L_Carnitine → Coenzyme_A + O_Acetylcarnitine  (peroxisome)

2. 1 pyrroline 5 carboxylate dehydrogenase mitochondrial, EC 1.2.1.88, 1.5.1.12
   2 H2O + NAD+ + 1 Pyrroline 5 carboxylate → H + Nicotinamide adenine dinucleotide reduced + L_Glutamate  (mitochondrion)

3. phosphoglucosamine mutase, EC 5.4.2.10
   D Glucosamine 1 phosphate ⇌ D Glucosamine 6 phosphate  (cytoplasm)

4. N acetylglucosamine 6 phosphate synthase, EC 2.3.1.4
   Acetyl_CoA + D Glucosamine 6 phosphate ⇌ H + N Acetyl D glucosamine 6 phosphate + Coenzyme_A  (cytoplasm)

5. phosphoacetylglucosamine mutase, EC 5.4.2.3
   N Acetyl D glucosamine 6 phosphate ⇌ N Acetyl D glucosamine 1 phosphate  (cytoplasm)

6. UDP N acetylglucosamine diphosphorylase, EC 2.7.7.23
   H + N Acetyl D glucosamine 1 phosphate + UTP ⇌ Diphosphate + UDP N acetyl D galactosamine  (cytoplasm)

7. chitin synthase
   UDP N acetyl D galactosamine → H + UDP + Chitin monomer  (cytoplasm)

8. D1 pyrroline 5 carboxylate dehydrogenase mitochondrial, EC 1.5.1.12
   H2O + NADP+ + L Glutamate 5 semialdehyde → 2 H + L_Glutamate + Nicotinamide adenine dinucleotide phosphate reduced  (mitochondrion)

9. 4 aminobutyrate transaminase, EC 2.6.1.19
   4_Aminobutanoate + 2_Oxoglutarate → L_Glutamate + Succinic_semialdehyde  (cytoplasm)

10. glutamate dehydrogenase NADP, EC 1.4.1.13, 1.4.1.3, 1.4.1.4
   H2O + NADP+ + L_Glutamate ⇌ H + Nicotinamide adenine dinucleotide phosphate reduced + 2_Oxoglutarate + Ammonium  (cytoplasm)

11. glutamate synthase NADH2, EC 1.4.1.14
   H + Nicotinamide adenine dinucleotide reduced + 2_Oxoglutarate + L_Glutamine → NAD+ + 2 L_Glutamate  (cytoplasm)

12. Glutamate Decarboxylase, EC 4.1.1.15
   H + L_Glutamate → CO2 + 4_Aminobutanoate  (cytoplasm)

13. glutamate dehydrogenase NAD, EC 1.4.1.2, 1.4.1.3, 1.4.1.4
   H2O + NAD+ + L_Glutamate → H + Nicotinamide adenine dinucleotide reduced + 2_Oxoglutarate + Ammonium  (cytoplasm)

14. succinate semialdehyde dehydrogenase NADP, EC 1.2.1.16, 1.2.1.79
   H2O + NADP+ + Succinic_semialdehyde → 2 H + Nicotinamide adenine dinucleotide phosphate reduced + Succinate  (cytoplasm)

Subsystem: Glutamate metabolism